One subsystem of model_irr (antoniofranky/COCOA.jl), a genome-scale metabolic model of Escherichia coli str. K-12 substr. MG1655: 11 reactions and 16 genes.

1. uricase, EC 1.7.3.3
   2 H2O + O2 + Urate -> Allantoin + CO2 + Hydrogen peroxide  (cytosol)

2. glutathione peridoxase, EC 1.11.1.9
   2 Reduced glutathione + Hydrogen peroxide -> Oxidized glutathione + 2 H2O  (cytosol)
   Genes: btuE

3. ATP maintenance requirement, EC 3.6.1.15, 3.6.1.3, 3.6.1.5
   ATP + H2O -> ADP + H+ + Phosphate  (cytosol)

4. oxamate transcarbamoylase, EC 2.1.3.5
   Oxalureate + Phosphate -> Carbamoyl phosphate + Oxamate  (cytosol)

5. Carbamate kinase, EC 2.7.2.2
   ADP + Carbamoyl phosphate + 2 H+ -> ATP + CO2 + Ammonium  (cytosol)
   Genes: ybcF or yahI or yqeA

6. flavodoxin reductase (NADPH)
   2 flavodoxin semi oxidized + NADPH -> 2 Flavodoxin reduced + H+ + NADP+  (cytosol)
   Genes: (fldA and fpr) or (fldB and fpr)

7. HCO3 equilibration reaction, EC 4.2.1.1
   CO2 + H2O -> H+ + Bicarbonate  (cytosol)
   Genes: can or cynT

8. HCO3 equilibration reaction, EC 4.2.1.1
   H+ + Bicarbonate -> CO2 + H2O  (cytosol)
   Genes: can or cynT

9. hydrogen peroxide reductase (thioredoxin), EC 1.11.1.15, 1.11.1.16
   Hydrogen peroxide + Reduced thioredoxin -> 2 H2O + Oxidized thioredoxin  (cytosol)
   Genes: (bcp and trxA) or (bcp and trxC) or btuE

10. Carbamate kinase, EC 2.7.2.2
   ATP + CO2 + Ammonium -> ADP + Carbamoyl phosphate + 2 H+  (cytosol)
   Genes: ybcF or yahI or yqeA

11. glutaredoxin reductase, EC 1.8.4.2
   glutaredoxin (oxidized) + 2 Reduced glutathione -> glutaredoxin (reduced) + Oxidized glutathione  (cytosol)
   Genes: grxB or grxC or grxD or grxA

Genes: ybcF, yahI, yqeA, btuE, can, cynT, fldA, fpr, fldB, bcp, trxA, trxC, grxB, grxC, grxD, grxA

Subsystem: Unassigned